Amino sugar and nucleotide sugar metabolism in Homo sapiens
Subsystem of blankName (saracardoso/Metabolic_Models), a genome-scale metabolic model of Homo sapiens. It holds 32 reactions and 31 genes.

- 2 chitin-component + H2O -> chitobiose in the extracellular. MAR03986, encoded by CHIT1 or CHIA. PMID 17267599. Closed in the default model.
- chitobiose + H2O -> 2 N-acetylglucosamine in the lysosome. MAR03988 (EC 3.2.1.52), encoded by HEXB or HEXD or HEXA. PMID 10481922, 2423070, 6219664, 758959.
- H+ + UDP-glucuronate -> CO2 + UDP-xylose in the endoplasmic reticulum. MAR04124 (EC 4.1.1.35), encoded by UXS1. PMID 11877387.
- ATP + glucosamine -> ADP + glucosamine-6-phosphate + H+ in the cytosol. MAR04494 (EC 2.7.1.1), encoded by GCK or HKDC1 or HK1 or HK2 or HK3. PMID 16906315, 7061426, 7150652, 8717435. Closed in the default model.
- glucosamine-6-phosphate + H2O -> fructose-6-phosphate + H+ + NH3 in the cytosol. MAR04299 (EC 3.5.99.6), encoded by GNPDA1 or GNPDA2. PMID 10481053, 12965206, 14484386, 7577655.
- fructose-6-phosphate + glutamine -> glucosamine-6-phosphate + glutamate in the cytosol. MAR04300 (EC 2.6.1.16), encoded by GFPT2 or GFPT1. PMID 10806197, 1247594.
- acetyl-CoA + glucosamine-6-phosphate -> CoA + H+ + N-acetylglucosamine-6-phosphate in the cytosol. MAR04628 (EC 2.3.1.4), encoded by GNPNAT1. PMID 10777580, 13428743, 2390284. Closed in the default model.
- H2O + N-acetylglucosamine-6-phosphate -> acetate + glucosamine-6-phosphate in the cytosol. MAR04629 (EC 3.5.1.25), encoded by AMDHD2 or CEMP1.
- N-acetylglucosamine-6-phosphate -> N-acetylglucosamine-1-phosphate in the cytosol. MAR04631 (EC 5.4.2.3), encoded by PGM3. PMID 11004509, 1149741.
- H+ + N-acetylglucosamine-1-phosphate + UTP -> PPi + UDP-N-acetylglucosamine in the cytosol. MAR04158 (EC 2.7.7.23), encoded by UAP1 or UAP1L1. PMID 6303311.
- UDP-N-acetyl-D-galactosamine <-> UDP-N-acetylglucosamine in the cytosol. MAR04159 (EC 5.1.3.7), encoded by GALE. PMID 11841944, 2820646, 656081.
- H2O + UDP-N-acetylglucosamine -> H+ + N-acetyl-D-mannosamine + UDP in the cytosol. MAR04526 (EC 5.1.3.14), encoded by GNE. PMID 10431835, 15748884, 3740419, 4337336, 5063602, 5417402, 9305887, 9305888. Closed in the default model.
- N-acetyl-D-mannosamine <-> N-acetylglucosamine in the cytosol. MAR04527 (EC 5.1.3.8), encoded by RENBP. PMID 10502668, 11098137, 3977862, 3995085, 6303311, 9990133.
- ATP + N-acetylglucosamine -> ADP + H+ + N-acetylglucosamine-6-phosphate in the cytosol. MAR04524 (EC 2.7.1.59), encoded by NAGK. PMID 10824116, 9523722.
- ATP + N-acetyl-D-mannosamine -> ADP + H+ + N-acetylmannosamine-6-phosphate in the cytosol. MAR04528 (EC 2.7.1.60), encoded by GNE. PMID 10431835, 6303311.
- H2O + N-acetylmannosamine-6-phosphate + PEP -> N-acetylneuraminate-9-phosphate + Pi in the cytosol. MAR04529 (EC 2.5.1.56, 2.5.1.57), encoded by NANS. PMID 10749855, 11886839, 3977862, 6093772.
- H2O + N-acetylneuraminate-9-phosphate -> N-acetylneuraminate + Pi in the cytosol. MAR04530 (EC 3.1.3.29), encoded by NANP. PMID 16237198, 6093772, 6651781.
- H+ + N-acetylneuraminate + NADH + O2 -> H2O + NAD+ + neungc in the cytosol. MAR04531 (EC 1.14.18.2), no gene assigned. PMID 11522391, 12192086.
- CMP-neuNGc + PPi <-> CTP + neungc in the cytosol. MAR04532 (EC 2.7.7.43), encoded by CMAS. PMID 1577759, 422125, 4288894, 4803836, 9689047.
- CTP + N-acetylneuraminate -> CMP-N-acetylneuraminate + PPi in the cytosol. MAR08377 (EC 2.7.7.43), encoded by CMAS.
- N-acetyl-D-mannosamine + pyruvate <-> N-acetylneuraminate in the cytosol. MAR08373, encoded by NPL.
- H2O + UDP-N-acetylglucosamine -> H+ + N-acetyl-D-mannosamine + UDP in the endoplasmic reticulum. MAR04525 (EC 5.1.3.14), encoded by GNE. PMID 10431835, 15748884, 3740419, 4337336, 5063602, 5417402, 9305887, 9305888. Closed in the default model.
- CMP-neuNGc + H2O + NAD+ -> CMP-N-acetylneuraminate + H+ + NADH + O2 in the cytosol. MAR04533 (EC 1.14.18.2), no gene assigned. PMID 11211935, 2249689, 8112313. Closed in the default model.
- CMP-neuNGc + H2O + NADP+ -> CMP-N-acetylneuraminate + H+ + NADPH + O2 in the cytosol. MAR04534 (EC 1.14.18.2), no gene assigned. PMID 10052592, 1964451, 2249689.
- CMP-N-acetylneuraminate + PPi <-> CTP + N-acetylneuraminate in the nucleus. MAR04536 (EC 2.7.7.43), encoded by CMAS. PMID 6084482, 9689047.
- ATP + N-acetylgalactosamine -> ADP + H+ + N-acetylgalactosamine-1-phosphate in the cytosol. MAR08366, no gene assigned. Closed in the default model.
- H+ + N-acetylgalactosamine-1-phosphate + UTP -> PPi + UDP-N-acetyl-D-galactosamine in the cytosol. MAR08368, no gene assigned. Closed in the default model.
- ITP + N-acetylgalactosamine -> H+ + IDP + N-acetylgalactosamine-1-phosphate in the cytosol. MAR08367, no gene assigned. Closed in the default model.
- H2O + mannose-6-phosphate + PEP -> 3-deoxy-D-glycero-D-galacto-2-nonulosonic acid-9-phosphate + Pi in the cytosol. MAR08371, encoded by NANS.
- 3-deoxy-D-glycero-D-galacto-2-nonulosonic acid-9-phosphate + H2O -> 3-deoxy-D-glycero-D-galacto-2-nonulosonic acid + Pi in the cytosol. MAR08372, no gene assigned.
- chitin-component + H2O -> N-acetylglucosamine in the cytosol. MAR08375 (EC 3.2.1.14), encoded by MANSC1 or CHI3L1 or CHIT1 or CHIA. Closed in the default model.
- chitin-component + H2O -> N-acetylglucosamine in the extracellular. MAR08376 (EC 3.2.1.14), encoded by CHIA. Closed in the default model.

Genes: CHIT1, CHIA, HEXB, HEXD, HEXA, UXS1, UAP1, UAP1L1, GALE, GNPDA1, GNPDA2, GFPT2, GFPT1, GCK, HKDC1, HK1, HK2, HK3, NAGK, GNE, RENBP, NANS, NANP, CMAS, GNPNAT1, AMDHD2, CEMP1, PGM3, NPL, MANSC1, CHI3L1